Reduced_model_CF_WT_P2_Bio142 (LewisLabUCSD/iCHO3K): TAURINE AND HYPOTAURINE METABOLISM
Organism: an organism or community that the file does not name
5 reactions and 6 genes.

- H+ + 3-sulfino-l-alanine => co2 + hypotaurine; 2-aminoethanesulfinic acid in the cytosol. 3-Sulfino-L-alanine carboxy-lyase (EC 4.1.1.29), encoded by Csad.
- H+ + 3-sulfino-l-alanine <=> co2 + hypotaurine; 2-aminoethanesulfinic acid in the cytosol. 3-Sulfino-L-alanine carboxy-lyase, reversible, encoded by Gadl1 or Gad1 or Gad2.
- o2 + 2 3-sulfino-l-alanine => 2 l-cysteate in the cytosol. cysteinesulfinic acid oxidase, no gene assigned.
- o2 + cysteamine => H+ + hypotaurine; 2-aminoethanesulfinic acid in the cytosol. Cysteamine dioxygenase (EC 1.13.11.19), encoded by LOC113833430.
- 2 sodium [cytosol] + chloride [cytosol] + taurine c2h7no3s [cytosol] <=> 2 sodium [peroxisome] + chloride [peroxisome] + taurine c2h7no3s [peroxisome]. taurine transport (sodium symport) (cytosol to peroxisome), encoded by Slc6a6.